Glycerophospholipid metabolism in Neisseria lactamica 020-06
Subsystem of KBase model GCF_000196295.1, a genome-scale metabolic model of Neisseria lactamica 020-06. It holds 58 reactions and 11 genes.
The model file names no subsystems; reactions are grouped by the subsystem or pathway that their identifiers have in BiGG, VMH, KEGG or MetaCyc, so a group may be only a fragment of its pathway.

1. diacylglycerol kinase (n-C14:1) (rxn08296_c0), EC 2.7.1.107
   ATP + 1,2-Diacyl-sn-glycerol ditetradec-7-enoyl <=> ADP + 1,2-ditetradec-7-enoyl-sn-glycerol 3-phosphate  (cytosol)
   Genes: NLA_RS03860

2. CDP-diacylglycerol synthetase (n-C14:1) (rxn08308_c0), EC 2.7.7.41
   CTP + 1,2-ditetradec-7-enoyl-sn-glycerol 3-phosphate <=> PPi + H+ + CDP-1,2-ditetradec-7-enoylglycerol  (cytosol)
   Genes: NLA_RS00710

3. Phosphatidylglycerol synthase (n-C14:1) (rxn09110_c0), EC 2.7.8.5
   Glycerol-3-phosphate + CDP-1,2-ditetradec-7-enoylglycerol <=> CMP + Phosphatidylglycerophosphate ditetradec-7-enoyl  (cytosol)
   Genes: NLA_RS03685

4. phosphatidylglycerol phosphate phosphatase (n-C14:1) (rxn09103_c0), EC 3.1.3.27
   H2O + Phosphatidylglycerophosphate ditetradec-7-enoyl => Phosphate + H+ + Phosphatidylglycerol ditetradec-7-enoyl  (cytosol)
   Genes: NLA_RS02330

5. Phosphatidylserine syntase (n-C14:1) (rxn09207_c0), EC 2.7.8.8
   L-Serine + CDP-1,2-ditetradec-7-enoylglycerol => CMP + 2 H+ + phosphatidylserine ditetradec-7-enoyl  (cytosol)
   Genes: NLA_RS05980

6. Phosphatidylserine decarboxylase (n-C14:1) (rxn09199_c0), EC 4.1.1.65
   2 H+ + phosphatidylserine ditetradec-7-enoyl <=> CO2 + phosphatidylethanolamine ditetradec-7-enoyl  (cytosol)
   Genes: NLA_RS06775

7. sn-Glycerol-3-phosphate:NADP+ 2-oxidoreductase (rxn00612_c0), EC 1.1.1.94
   NADP + Glycerol-3-phosphate <=> NADPH + H+ + Glycerone-phosphate  (cytosol)
   Genes: NLA_RS01405

8. sn-Glycerol-3-phosphate:NAD+ 2-oxidoreductase (rxn00611_c0), EC 1.1.1.8, 1.1.1.94
   NAD + Glycerol-3-phosphate <=> NADH + H+ + Glycerone-phosphate  (cytosol)
   Genes: NLA_RS01405

9. glycerol-3-phosphate acyltransferase (C18:0) (rxn08551_c0), EC 2.3.1.15
   H+ + Glycerol-3-phosphate + Octadecanoyl-ACP => ACP + 1-octadecanoyl-sn-glycerol 3-phosphate  (cytosol)
   Genes: NLA_RS09615 and NLA_RS04930

10. 1-octadecanoyl-sn-glycerol 3-phosphate O-acyltransferase (n-C18:0) (rxn08088_c0), EC 2.3.1.51
   2 H+ + Octadecanoyl-ACP + 1-octadecanoyl-sn-glycerol 3-phosphate => ACP + 1,2-dioctadecanoyl-sn-glycerol 3-phosphate  (cytosol)
   Genes: NLA_RS01810 and NLA_RS05865

11. CDP-diacylglycerol synthetase (n-C18:0) (rxn08311_c0), EC 2.7.7.41
   CTP + 1,2-dioctadecanoyl-sn-glycerol 3-phosphate <=> PPi + H+ + CDP-1,2-dioctadecanoylglycerol  (cytosol)
   Genes: NLA_RS00710

12. Phosphatidylserine syntase (n-C18:0) (rxn09210_c0), EC 2.7.8.8
   L-Serine + CDP-1,2-dioctadecanoylglycerol => CMP + 2 H+ + phosphatidylserine dioctadecanoyl  (cytosol)
   Genes: NLA_RS05980

13. Phosphatidylserine decarboxylase (n-C18:0) (rxn09202_c0), EC 4.1.1.65
   2 H+ + phosphatidylserine dioctadecanoyl <=> CO2 + phosphatidylethanolamine dioctadecanoyl  (cytosol)
   Genes: NLA_RS06775

14. Phosphatidylglycerol synthase (n-C18:0) (rxn09113_c0), EC 2.7.8.5
   Glycerol-3-phosphate + CDP-1,2-dioctadecanoylglycerol <=> CMP + Phosphatidylglycerophosphate dioctadecanoyl  (cytosol)
   Genes: NLA_RS03685

15. phosphatidylglycerol phosphate phosphatase (n-C18:0) (rxn09106_c0), EC 3.1.3.27
   H2O + Phosphatidylglycerophosphate dioctadecanoyl => Phosphate + H+ + Phosphatidylglycerol dioctadecanoyl  (cytosol)
   Genes: NLA_RS02330

16. diacylglycerol kinase (n-C18:0) (rxn08299_c0), EC 2.7.1.107
   ATP + 1,2-Diacyl-sn-glycerol dioctadecanoyl <=> ADP + 1,2-dioctadecanoyl-sn-glycerol 3-phosphate  (cytosol)
   Genes: NLA_RS03860

17. diacylglycerol kinase (n-C18:1) (rxn08300_c0), EC 2.7.1.107
   ATP + 1,2-Diacyl-sn-glycerol dioctadec-11-enoyl <=> ADP + 1,2-dioctadec-11-enoyl-sn-glycerol 3-phosphate  (cytosol)
   Genes: NLA_RS03860

18. CDP-diacylglycerol synthetase (n-C18:1) (rxn08312_c0), EC 2.7.7.41
   CTP + 1,2-dioctadec-11-enoyl-sn-glycerol 3-phosphate <=> PPi + H+ + CDP-1,2-dioctadec-11-enoylglycerol  (cytosol)
   Genes: NLA_RS00710

19. Phosphatidylglycerol synthase (n-C18:1) (rxn09114_c0), EC 2.7.8.5
   Glycerol-3-phosphate + CDP-1,2-dioctadec-11-enoylglycerol <=> CMP + Phosphatidylglycerophosphate dioctadec-11-enoyl  (cytosol)
   Genes: NLA_RS03685

20. phosphatidylglycerol phosphate phosphatase (n-C18:1) (rxn09107_c0), EC 3.1.3.27
   H2O + Phosphatidylglycerophosphate dioctadec-11-enoyl => Phosphate + H+ + Phosphatidylglycerol dioctadec-11-enoyl  (cytosol)
   Genes: NLA_RS02330

21. Phosphatidylserine syntase (n-C18:1) (rxn09211_c0), EC 2.7.8.8
   L-Serine + CDP-1,2-dioctadec-11-enoylglycerol => CMP + 2 H+ + phosphatidylserine dioctadec-11-enoyl  (cytosol)
   Genes: NLA_RS05980

22. Phosphatidylserine decarboxylase (n-C18:1) (rxn09203_c0), EC 4.1.1.65
   2 H+ + phosphatidylserine dioctadec-11-enoyl <=> CO2 + phosphatidylethanolamine dioctadec-11-enoyl  (cytosol)
   Genes: NLA_RS06775

23. diacylglycerol kinase (n-C16:0) (rxn08297_c0), EC 2.7.1.107
   ATP + 1,2-Diacyl-sn-glycerol dihexadecanoyl <=> ADP + 1,2-dihexadecanoyl-sn-glycerol 3-phosphate  (cytosol)
   Genes: NLA_RS03860

24. CDP-diacylglycerol synthetase (n-C16:0) (rxn08309_c0), EC 2.7.7.41
   CTP + 1,2-dihexadecanoyl-sn-glycerol 3-phosphate <=> PPi + H+ + CDP-1,2-dihexadecanoylglycerol  (cytosol)
   Genes: NLA_RS00710

25. Phosphatidylglycerol synthase (n-C16:0) (rxn09111_c0), EC 2.7.8.5
   Glycerol-3-phosphate + CDP-1,2-dihexadecanoylglycerol <=> CMP + Phosphatidylglycerophosphate dihexadecanoyl  (cytosol)
   Genes: NLA_RS03685

26. phosphatidylglycerol phosphate phosphatase (n-C16:0) (rxn09104_c0), EC 3.1.3.27
   H2O + Phosphatidylglycerophosphate dihexadecanoyl => Phosphate + H+ + Phosphatidylglycerol dihexadecanoyl  (cytosol)
   Genes: NLA_RS02330

27. Phosphatidylserine syntase (n-C16:0) (rxn09208_c0), EC 2.7.8.8
   L-Serine + CDP-1,2-dihexadecanoylglycerol => CMP + 2 H+ + phosphatidylserine dihexadecanoyl  (cytosol)
   Genes: NLA_RS05980

28. Phosphatidylserine decarboxylase (n-C16:0) (rxn09200_c0), EC 4.1.1.65
   2 H+ + phosphatidylserine dihexadecanoyl <=> CO2 + phosphatidylethanolamine dihexadecanoyl  (cytosol)
   Genes: NLA_RS06775

29. glycerol-3-phosphate acyltransferase (C12:0) (rxn08546_c0), EC 2.3.1.15
   Glycerol-3-phosphate + Dodecanoyl-ACP => ACP + 1-dodecanoyl-sn-glycerol 3-phosphate  (cytosol)
   Genes: NLA_RS09615 and NLA_RS04930

30. 1-tetradecanoyl-sn-glycerol 3-phosphate O-acyltransferase (n-C12:0) (rxn08083_c0), EC 2.3.1.51
   H+ + Dodecanoyl-ACP + 1-dodecanoyl-sn-glycerol 3-phosphate => ACP + 1,2-didodecanoyl-sn-glycerol 3-phosphate  (cytosol)
   Genes: NLA_RS01810 and NLA_RS05865

31. CDP-diacylglycerol synthetase (n-C12:0) (rxn08306_c0), EC 2.7.7.41
   CTP + 1,2-didodecanoyl-sn-glycerol 3-phosphate <=> PPi + H+ + CDP-1,2-didodecanoylglycerol  (cytosol)
   Genes: NLA_RS00710

32. Phosphatidylserine syntase (n-C12:0) (rxn09205_c0), EC 2.7.8.8
   L-Serine + CDP-1,2-didodecanoylglycerol => CMP + 2 H+ + phosphatidylserine didodecanoyl  (cytosol)
   Genes: NLA_RS05980

33. Phosphatidylserine decarboxylase (n-C12:0) (rxn09197_c0), EC 4.1.1.65
   2 H+ + phosphatidylserine didodecanoyl <=> CO2 + phosphatidylethanolamine didodecanoyl  (cytosol)
   Genes: NLA_RS06775

34. Phosphatidylglycerol synthase (n-C12:0) (rxn09108_c0), EC 2.7.8.5
   Glycerol-3-phosphate + CDP-1,2-didodecanoylglycerol <=> CMP + Phosphatidylglycerophosphate didodecanoyl  (cytosol)
   Genes: NLA_RS03685

35. phosphatidylglycerol phosphate phosphatase (n-C14:0) (rxn09101_c0), EC 3.1.3.27
   H2O + Phosphatidylglycerophosphate didodecanoyl => Phosphate + H+ + Phosphatidylglycerol didodecanoyl  (cytosol)
   Genes: NLA_RS02330

36. diacylglycerol kinase (n-C12:0) (rxn08294_c0), EC 2.7.1.107
   ATP + 1,2-Diacyl-sn-glycerol didodecanoyl <=> ADP + 1,2-didodecanoyl-sn-glycerol 3-phosphate  (cytosol)
   Genes: NLA_RS03860

37. glycerol-3-phosphate acyltransferase (C14:0) (rxn08547_c0), EC 2.3.1.15
   Glycerol-3-phosphate + Myristoyl-ACP => ACP + 1-tetradecanoyl-sn-glycerol 3-phosphate  (cytosol)
   Genes: NLA_RS09615 and NLA_RS04930

38. 1-tetradecanoyl-sn-glycerol 3-phosphate O-acyltransferase (n-C14:0) (rxn08084_c0), EC 2.3.1.51
   H+ + Myristoyl-ACP + 1-tetradecanoyl-sn-glycerol 3-phosphate => ACP + 1,2-ditetradecanoyl-sn-glycerol 3-phosphate  (cytosol)
   Genes: NLA_RS01810 and NLA_RS05865

39. CDP-diacylglycerol synthetase (n-C14:0) (rxn08307_c0), EC 2.7.7.41
   CTP + 1,2-ditetradecanoyl-sn-glycerol 3-phosphate <=> PPi + H+ + CDP-1,2-ditetradecanoylglycerol  (cytosol)
   Genes: NLA_RS00710

40. Phosphatidylserine syntase (n-C14:0) (rxn09206_c0), EC 2.7.8.8
   L-Serine + CDP-1,2-ditetradecanoylglycerol => CMP + 2 H+ + phosphatidylserine ditetradecanoyl  (cytosol)
   Genes: NLA_RS05980

41. Phosphatidylserine decarboxylase (n-C14:0) (rxn09198_c0), EC 4.1.1.65
   2 H+ + phosphatidylserine ditetradecanoyl <=> CO2 + phosphatidylethanolamine ditetradecanoyl  (cytosol)
   Genes: NLA_RS06775

42. Phosphatidylglycerol synthase (n-C14:0) (rxn09109_c0), EC 2.7.8.5
   Glycerol-3-phosphate + CDP-1,2-ditetradecanoylglycerol <=> CMP + Phosphatidylglycerophosphate ditetradecanoyl  (cytosol)
   Genes: NLA_RS03685

43. phosphatidylglycerol phosphate phosphatase (n-C14:0) (rxn09102_c0), EC 3.1.3.27
   H2O + Phosphatidylglycerophosphate ditetradecanoyl => Phosphate + H+ + Phosphatidylglycerol ditetradecanoyl  (cytosol)
   Genes: NLA_RS02330

44. diacylglycerol kinase (n-C14:0) (rxn08295_c0), EC 2.7.1.107
   ATP + 1,2-Diacyl-sn-glycerol ditetradecanoyl <=> ADP + 1,2-ditetradecanoyl-sn-glycerol 3-phosphate  (cytosol)
   Genes: NLA_RS03860

45. glycerol-3-phosphate acyltransferase (C18:1) (rxn08552_c0), EC 2.3.1.15
   2 H+ + Glycerol-3-phosphate + Octadecenoyl-ACP => ACP + 1-octadec-11-enoyl-sn-glycerol 3-phosphate  (cytosol)
   Genes: NLA_RS09615 and NLA_RS04930

46. 1-octadec-7-enoyl-sn-glycerol 3-phosphate O-acyltransferase (n-C18:1) (rxn08089_c0), EC 2.3.1.51
   H+ + Octadecenoyl-ACP + 1-octadec-11-enoyl-sn-glycerol 3-phosphate => ACP + 1,2-dioctadec-11-enoyl-sn-glycerol 3-phosphate  (cytosol)
   Genes: NLA_RS01810 and NLA_RS05865

47. glycerol-3-phosphate acyltransferase (C14:1) (rxn08548_c0), EC 2.3.1.15
   2 H+ + Glycerol-3-phosphate + Tetradecenoyl-ACP => ACP + 1-tetradec-7-enoyl-sn-glycerol 3-phosphate  (cytosol)
   Genes: NLA_RS09615 and NLA_RS04930

48. 1-tetradec-7-enoyl-sn-glycerol 3-phosphate O-acyltransferase (n-C14:1) (rxn08085_c0), EC 2.3.1.51
   H+ + Tetradecenoyl-ACP + 1-tetradec-7-enoyl-sn-glycerol 3-phosphate => ACP + 1,2-ditetradec-7-enoyl-sn-glycerol 3-phosphate  (cytosol)
   Genes: NLA_RS01810 and NLA_RS05865

49. glycerol-3-phosphate acyltransferase (C16:1) (rxn08550_c0), EC 2.3.1.15
   2 H+ + Glycerol-3-phosphate + Hexadecenoyl-ACP => ACP + 1-hexadec-9-enoyl-sn-glycerol 3-phosphate  (cytosol)
   Genes: NLA_RS09615 and NLA_RS04930

50. 1-hexadec-7-enoyl-sn-glycerol 3-phosphate O-acyltransferase (n-C16:1) (rxn08087_c0), EC 2.3.1.51
   H+ + Hexadecenoyl-ACP + 1-hexadec-9-enoyl-sn-glycerol 3-phosphate => ACP + 1,2-dihexadec-9-enoyl-sn-glycerol 3-phosphate  (cytosol)
   Genes: NLA_RS01810 and NLA_RS05865

51. CDP-diacylglycerol synthetase (n-C16:1) (rxn08310_c0), EC 2.7.7.41
   CTP + 1,2-dihexadec-9-enoyl-sn-glycerol 3-phosphate <=> PPi + H+ + CDP-1,2-dihexadec-9-enoylglycerol  (cytosol)
   Genes: NLA_RS00710

52. Phosphatidylserine syntase (n-C16:1) (rxn09209_c0), EC 2.7.8.8
   L-Serine + CDP-1,2-dihexadec-9-enoylglycerol => CMP + 2 H+ + phosphatidylserine dihexadec-9-enoyl  (cytosol)
   Genes: NLA_RS05980

53. Phosphatidylserine decarboxylase (n-C16:1) (rxn09201_c0), EC 4.1.1.65
   2 H+ + phosphatidylserine dihexadec-9-enoyl <=> CO2 + phosphatidylethanolamine dihexadec-9enoyl  (cytosol)
   Genes: NLA_RS06775

54. Phosphatidylglycerol synthase (n-C16:1) (rxn09112_c0), EC 2.7.8.5
   Glycerol-3-phosphate + CDP-1,2-dihexadec-9-enoylglycerol <=> CMP + Phosphatidylglycerophosphate dihexadec-9-enoyl  (cytosol)
   Genes: NLA_RS03685

55. phosphatidylglycerol phosphate phosphatase (n-C16:1) (rxn09105_c0), EC 3.1.3.27
   H2O + Phosphatidylglycerophosphate dihexadec-9-enoyl => Phosphate + H+ + Phosphatidylglycerol dihexadec-9-enoyl  (cytosol)
   Genes: NLA_RS02330

56. diacylglycerol kinase (n-C16:1) (rxn08298_c0), EC 2.7.1.107
   ATP + 1,2-Diacyl-sn-glycerol dihexadec-9-enoyl <=> ADP + 1,2-dihexadec-9-enoyl-sn-glycerol 3-phosphate  (cytosol)
   Genes: NLA_RS03860

57. glycerol-3-phosphate acyltransferase (C16:0) (rxn08549_c0), EC 2.3.1.15
   2 H+ + Glycerol-3-phosphate + Palmitoyl-ACP => ACP + 1-hexadecanoyl-sn-glycerol 3-phosphate  (cytosol)
   Genes: NLA_RS09615 and NLA_RS04930

58. 1-hexadecanoyl-sn-glycerol 3-phosphate O-acyltransferase (n-C16:0) (rxn08086_c0), EC 2.3.1.51
   H+ + Palmitoyl-ACP + 1-hexadecanoyl-sn-glycerol 3-phosphate => ACP + 1,2-dihexadecanoyl-sn-glycerol 3-phosphate  (cytosol)
   Genes: NLA_RS01810 and NLA_RS05865